# One carbon pool by folate - Brucella abortus BDW
KEGG pathway babb00670
Organism: Brucella abortus BDW (Prokaryotes > Bacteria > Alphaproteobacteria > Brucella)
Genes are placed on KEGG's reference pathway by orthology. The organism may not use every step.
Class: Metabolism > Metabolism of cofactors and vitamins

## Betaine biosynthesis, choline => betaine (module M00555, complete in this genome)
1. Choline => Betaine aldehyde. Choline + Acceptor <=> Betaine aldehyde + Reduced acceptor (R01025, EC 1.1.99.1). Catalysed by choline dehydrogenase: DK48_1538.
2. Betaine aldehyde => Betaine. Betaine aldehyde + NAD+ + H2O <=> Betaine + NADH + 2 H+ (R02565, EC 1.2.1.8). Catalysed by betaine-aldehyde dehydrogenase: betB (DK48_1539). Alternatively: Betaine aldehyde + NADP+ + H2O <=> Betaine + NADPH + 2 H+ (R02566, EC 1.2.1.8). Catalysed by betaine-aldehyde dehydrogenase: betB.

## C1-unit interconversion, prokaryotes (module M00140, partly present)
1. Tetrahydrofolate <=> 5,10-Methylenetetrahydrofolate. 5,10-Methylenetetrahydrofolate + Glycine + H2O <=> Tetrahydrofolate + L-Serine (R00945, EC 2.1.2.1). Catalysed by glycine hydroxymethyltransferase: DK48_1336.
2. 5,10-Methylenetetrahydrofolate <=> 5,10-Methenyltetrahydrofolate. 5,10-Methylenetetrahydrofolate + NADP+ <=> 5,10-Methenyltetrahydrofolate + NADPH (R01220, EC 1.5.1.5). Catalysed by methylenetetrahydrofolate dehydrogenase (NADP+) / methenyltetrahydrofolate cyclohydrolase: DK48_2247.
3. 5,10-Methenyltetrahydrofolate <=> 10-Formyltetrahydrofolate. 5,10-Methenyltetrahydrofolate + H2O <=> 10-Formyltetrahydrofolate + H+ (R01655, EC 3.5.4.9). Catalysed by methylenetetrahydrofolate dehydrogenase (NADP+) / methenyltetrahydrofolate cyclohydrolase: DK48_2247.
4. 10-Formyltetrahydrofolate <=> Tetrahydrofolate. Reaction R00943. No gene is listed for this step.

## Methionine degradation (module M00035, partly present)
1. L-Methionine => S-Adenosyl-L-methionine. Orthophosphate + Diphosphate + S-Adenosyl-L-methionine <=> ATP + L-Methionine + H2O (R00177, EC 2.5.1.6). Catalysed by S-adenosylmethionine synthetase: metK (DK48_29).
2. S-Adenosyl-L-methionine => S-Adenosyl-L-homocysteine. Reaction R04858. No gene is listed for this step.
3. S-Adenosyl-L-homocysteine => L-Homocysteine. S-Adenosyl-L-homocysteine + H2O <=> Adenosine + L-Homocysteine (R00192, EC 3.13.2.1). Catalysed by adenosylhomocysteinase: ahcY (DK48_89).
4. L-Serine + L-Homocysteine => L-Cystathionine. Reaction R01290. No gene is listed for this step.

## Further reactions
* 5-Methyltetrahydrofolate <=> Tetrahydrofolate. 5-Methyltetrahydrofolate + L-Homocysteine <=> Tetrahydrofolate + L-Methionine (R00946, EC 2.1.1.13). Catalysed by 5-methyltetrahydrofolate--homocysteine methyltransferase: metH (DK48_1923).
* Tetrahydrofolate <=> 5,10-Methylenetetrahydrofolate. [Protein]-S8-aminomethyldihydrolipoyllysine + Tetrahydrofolate <=> Dihydrolipoylprotein + 5,10-Methylenetetrahydrofolate + Ammonia (R04125, EC 2.1.2.10). Catalysed by glycine cleavage system T protein (aminomethyltransferase): gcvT (DK48_2198).
* 5,10-Methylenetetrahydrofolate <=> Dihydrofolate. dUMP + 5,10-Methylenetetrahydrofolate <=> Dihydrofolate + dTMP (R02101, EC 2.1.1.45). Catalysed by thymidylate synthase: thyA (DK48_735).
* Dihydrofolate <=> Tetrahydrofolate. Tetrahydrofolate + NAD+ <=> Dihydrofolate + NADH + H+ (R00936, EC 1.5.1.3). Catalysed by dihydrofolate reductase: DK48_736.
* Dihydrofolate <=> Tetrahydrofolate. Tetrahydrofolate + NADP+ <=> Dihydrofolate + NADPH + H+ (R00939, EC 1.5.1.3). Catalysed by dihydrofolate reductase: DK48_736.
* 5,10-Methylenetetrahydrofolate => 5-Methyltetrahydrofolate. 5-Methyltetrahydrofolate + NAD+ <=> 5,10-Methylenetetrahydrofolate + NADH + H+ (R07168, EC 1.5.1.54). Catalysed by methylenetetrahydrofolate reductase (NADH): metF (DK48_687).
* 5,10-Methenyltetrahydrofolate => Folinic acid. Folinic acid <=> 5,10-Methenyltetrahydrofolate + H2O (R02300, EC 2.1.2.10). Catalysed by glycine cleavage system T protein (aminomethyltransferase): gcvT.
* Folinic acid => 5,10-Methenyltetrahydrofolate. ATP + Folinic acid + H+ <=> ADP + Orthophosphate + 5,10-Methenyltetrahydrofolate (R02301, EC 6.3.3.2). Catalysed by 5-formyltetrahydrofolate cyclo-ligase: DK48_434.
* 5,10-Methenyltetrahydrofolate => Tetrahydrofolate. 5'-Phosphoribosylglycinamide + 5,10-Methenyltetrahydrofolate + H2O <=> 5'-Phosphoribosyl-N-formylglycinamide + Tetrahydrofolate (R04326, EC 2.1.2.2). Catalysed by phosphoribosylglycinamide formyltransferase 1: purN (DK48_1388).
* 10-Formyltetrahydrofolate => Tetrahydrofolate. 10-Formyltetrahydrofolate + H2O <=> Formate + Tetrahydrofolate (R00944, EC 3.5.1.10). Catalysed by formyltetrahydrofolate deformylase: purU (DK48_2374).
* 10-Formyltetrahydrofolate <=> Tetrahydrofolate. 10-Formyltetrahydrofolate + 5'-Phosphoribosylglycinamide <=> Tetrahydrofolate + 5'-Phosphoribosyl-N-formylglycinamide (R04325, EC 2.1.2.2). Catalysed by phosphoribosylglycinamide formyltransferase 1: purN.
* 10-Formyltetrahydrofolate <=> Tetrahydrofolate. 10-Formyltetrahydrofolate + 1-(5'-Phosphoribosyl)-5-amino-4-imidazolecarboxamide <=> Tetrahydrofolate + 1-(5'-Phosphoribosyl)-5-formamido-4-imidazolecarboxamide (R04560, EC 2.1.2.3). Catalysed by phosphoribosylaminoimidazolecarboxamide formyltransferase / IMP cyclohydrolase: purH (DK48_354).
* Folate => Tetrahydrofolate. Tetrahydrofolate + 2 NAD+ <=> Folate + 2 NADH + 2 H+ (R00937, EC 1.5.1.3). Catalysed by dihydrofolate reductase: DK48_736.
* Folate => Tetrahydrofolate. Tetrahydrofolate + 2 NADP+ <=> Folate + 2 NADPH + 2 H+ (R00940, EC 1.5.1.3). Catalysed by dihydrofolate reductase: DK48_736.
* Folate <=> Dihydrofolate. Dihydrofolate + NAD+ <=> Folate + NADH + H+ (R02235, EC 1.5.1.3). Catalysed by dihydrofolate reductase: DK48_736.
* Folate <=> Dihydrofolate. Dihydrofolate + NADP+ <=> Folate + NADPH + H+ (R02236, EC 1.5.1.3). Catalysed by dihydrofolate reductase: DK48_736.

## Other genes on the map
* gcvP (DK48_2196): glycine dehydrogenase [K00281; EC 1.4.4.2]
* lpdA (DK48_258): dihydrolipoyl dehydrogenase [K00382; EC 1.8.1.4]
* lpdA (DK48_3119): dihydrolipoyl dehydrogenase [K00382; EC 1.8.1.4]
* lpdA (DK48_987): dihydrolipoyl dehydrogenase [K00382; EC 1.8.1.4]
* gcvH (DK48_2197): glycine cleavage system H protein [K02437]

## Compounds on the reference map, across all species
Tetrahydrofolate; 5,10-Methylenetetrahydrofolate; 10-Formyltetrahydrofolate; Dihydrofolate; 5-Methyltetrahydrofolate; 5,10-Methenyltetrahydrofolate; Folate; 5-Formiminotetrahydrofolate; Folinic acid

## Modules complete in this genome
* Tetrahydrofolate biosynthesis, GTP => THF (M00126)
* Betaine biosynthesis, choline => betaine (M00555)
* Glycine cleavage system (M00621)

## Related pathways
* Folate biosynthesis
